iWV1314_all (Fxe/biomodels): Reactions with no subsystem (part 1 of 5)
Organism: an organism or community that the file does not name
1049 reactions and 707 genes.

- NADPH => NADP(+) + scytalone in the cytoplasm. Tetrahydroxynaphthalene reductase, no gene assigned.
- isocitrate + NADP(+) => 2-oxoglutarate + CO2 + NADPH in the cytoplasm. NADP-dependent isocitrate dehydrogenase, encoded by AO090005001404.
- L-glutamate + oxaloacetate <=> 2-oxoglutarate + L-aspartate in the cytoplasm. Aspartate transaminase, encoded by AO090120000135.
- 2-oxoglutarate + oxygen + L-proline => CO2 + trans-4-hydroxy-L-proline + succinate in the cytoplasm. Proline hydroxylase, encoded by AO090003000761.
- 2-oxoglutarate + L-kynurenine => 4-(2-Aminophenyl)-2,4-dioxobutanoate + L-glutamate in the cytoplasm. Kynurenine aminotransferase, encoded by AO090003001103.
- L-glutamate + 3-phosphonooxypyruvate => O-phospho-L-serine + 2-oxoglutarate in the cytoplasm. Phosphoserine aminotransferase, encoded by AO090023000099.
- O-phospho-L-serine => phosphate + L-serine in the cytoplasm. Phosphoserine phosphatase, encoded by AO090009000301.
- CDP-diacylglycerols + L-serine <=> CMP + phosphatidylserine in the cytoplasm. Phosphatidylserine synthase, encoded by AO090009000203.
- diglycerides + phosphatidylserine => lysophosphatidylserine + triglycerides in the cytoplasm. Phospholipid diacylglycerol acyltransferase, encoded by AO090003000514.
- 1.5145 1,3-beta-D-glucan + 0.332576 L-alanine + 0.154035 L-arginine + 0.161037 L-asparagine + 0.161037 L-aspartate + 49.0467 ATP + 0.40759 chitin + 0.0357876 CTP + 0.0385088 L-cysteine + 0.00686312 dATP + 0.00731688 dCTP + 0.00731688 dGTP + 0.00686312 dTTP + 0.01365 free fatty acids + 0.08952 glycerol + 0.280064 L-glutamine + 0.280064 L-glutamate + 0.329075 glycine + 0.00212 glycogen + 0.0522207 GTP + 0.070016 L-histidine + 0.157536 L-isoleucine + 0.241555 L-leucine + 0.199546 L-lysine + 0.0490112 L-methionine + 0.21333 D-mannitol + 0.00903 phosphatidylamine + 0.03356 phosphatidylcholines + 0.01468 phosphatidylethanolamines + 0.108525 L-phenylalanine + 0.164538 L-proline + 0.00564 phosphatidylserine + 0.231053 L-serine + 0.02617 triglycerides + 0.168038 L-threonine + 0.0630144 L-tryptophan + 0.0980224 L-tyrosine + 0.0478386 UTP + 0.224051 L-valine => 49 ADP + biomass + 49 phosphate in the cytoplasm. Biomass formation, no gene assigned.
- H2O + triglycerides => 0.471 palmitoyl-[acp] + 0.0242 hexadecenoyl-[acp] + 0.1535 stearoyl-[acp] + 0.5328 oleoyl-[acp] + 2.3362 linolenoyl-[acp] + 0.1499 octadecatrienoyl-[acp] + diglycerides in the cytoplasm. Triacylglycerol lipase, encoded by AO090011000353.
- palmitoyl-[acp] + H2O => acyl-carrier protein + palmitate in the cytoplasm. Acetyl coenzyme A-acyl-carrier-protein transacylase, encoded by AO090124000084.
- acetyl-CoA + acyl-carrier protein => acetyl-[acp] + CoA in the cytoplasm. Acetyl coenzyme A-acyl-carrier-protein transacylase, encoded by AO090124000084.
- acetyl-[acp] + malonyl-[acp] => 3-oxoacyl-[acp] + acyl-carrier protein + CO2 in the cytoplasm. 3-oxoacyl-[acyl-carrier-protein] synthase I, encoded by AO090001000695.
- 3-oxoacyl-[acp] + NADPH <=> 3-hydroxybutyryl-[acp] + NADP(+) in the cytoplasm. 3-oxoacyl-[acyl-carrier-protein] reductase, encoded by AO090023000924 and AO090023000082 and AO090003000520 and AO090005000145 and AO090010000429 and AO090011000370.
- 3-hydroxybutyryl-[acp] <=> trans-but-2-enoyl-[acp] + H2O in the cytoplasm. Acetyl coenzyme A-acyl-carrier-protein transacylase, encoded by AO090124000084.
- trans-but-2-enoyl-[acp] + NADPH <=> butyryl-[acp] + NADP(+) in the cytoplasm. Acetyl coenzyme A-acyl-carrier-protein transacylase, encoded by AO090124000084.
- butyryl-[acp] + malonyl-[acp] + 2 NADPH => acyl-carrier protein + hexanoyl-[acp] + CO2 + H2O + 2 NADP(+) in the cytoplasm. Fatty-acid synthase, encoded by AO090010000107 and AO090010000171 and AO090026000012 and AO090124000083 and AO090010000156 and AO090011000040 and AO090124000084 and AO090011000046.
- acyl-carrier protein + malonyl-CoA <=> CoA + malonyl-[acp] in the cytoplasm. Malonyl CoA-acyl carrier protein transacylase, encoded by AO090672000003.
- octanoyl-[acp] + malonyl-[acp] + 2 NADPH => acyl-carrier protein + decanoyl-[acp] + CO2 + H2O + 2 NADP(+) in the cytoplasm. Fatty-acid synthase, encoded by AO090010000107 and AO090010000171 and AO090026000012 and AO090124000083 and AO090010000156 and AO090011000040 and AO090124000084 and AO090011000046.
- acyl-carrier protein + phosphatidylethanolamines => acyl-[acp] (for phospholipids) + L-lysophosphatidylethanolamine in the cytoplasm. Phospholipase A, encoded by AO090012000277.
- acyl-[acp] (for phospholipids) + 1-acyl-sn-glycerol 3-phosphate => acyl-carrier protein + phosphatidate in the cytoplasm. 1-acylglycerol-3-phosphate acyltransferase, encoded by AO090011000843.
- acyl-carrier protein + phosphatidylcholines => acyl-[acp] (for phospholipids) + lysophosphatidylcholine in the cytoplasm. Phospholipase A, encoded by AO090012000277.
- acyl-[acp] (for phospholipids) + glycerone phosphate => acyl-carrier protein + acylglycerone phosphates in the cytoplasm. Glycerol-3-phosphate acyltransferase, encoded by AO090003001084.
- acyl-carrier protein + H2O + triglycerides => acyl-[acp] + diglycerides in the cytoplasm. Triacylglycerol lipase, encoded by AO090011000353.
- acyl-[acp] => acyl-carrier protein + free fatty acids in the cytoplasm. Free fatty acid formation, no gene assigned.
- acyl-carrier protein + diglycerides + H2O => acyl-[acp] + 1-monoglycerides in the cytoplasm. Triacylglycerol lipase, encoded by AO090011000353.
- H2O + 1-monoglycerides => free fatty acids + glycerol in the cytoplasm. Acylglycerol lipase, no gene assigned.
- ATP + CoA + free fatty acids => long-chain acyl-CoAs + AMP + H2O + diphosphate in the cytoplasm. Long-chain-fatty-acid-CoA ligase, encoded by AO090102000633.
- long-chain acyl-CoAs + diglycerides => CoA + triglycerides in the cytoplasm. Diacylglycerol O-acyltransferase, encoded by AO090011000863.
- 1.6755 1,3-beta-D-glucan + 0.397831 L-alanine + 0.164954 L-arginine + 0.210236 L-asparagine + 0.245814 L-aspartate + 66.5477 ATP + 0.45091 chitin + 0.0330476 CTP + 0.0582192 L-cysteine + 0.00685586 dATP + 0.00730914 dCTP + 0.00730914 dGTP + 0.00685586 dTTP + 0.01163 free fatty acids + 0.304034 L-glutamine + 0.287862 L-glutamate + 0.401066 glycine + 0.00212 glycogen + 0.0482225 GTP + 0.08086 L-histidine + 0.21347 L-isoleucine + 0.304034 L-leucine + 0.232877 L-lysine + 0.0679224 L-methionine + 0.35514 D-mannitol + 0.00769 phosphatidylamine + 0.02859 phosphatidylcholines + 0.0125 phosphatidylethanolamines + 0.13261 L-phenylalanine + 0.200533 L-proline + 0.00481 phosphatidylserine + 0.297565 L-serine + 0.0223 triglycerides + 0.249049 L-threonine + 0.08086 L-tryptophan + 0.174658 L-tyrosine + 0.0441758 UTP + 0.281393 L-valine => 66.5046 ADP + biomass + 66.5046 phosphate in the cytoplasm. Biomass formation CF, no gene assigned.
- 1.6755 1,3-beta-D-glucan + 49 ATP + 0.45091 chitin + 0.02833 deoxyribonucleic acids + 0.01163 free fatty acids + 0.00212 glycogen + 0.35514 D-mannitol + 0.00769 phosphatidylamine + 0.02859 phosphatidylcholines + 0.0125 phosphatidylethanolamines + 0.00481 phosphatidylserine + 3.2344 protein for biomass and amylase + 0.16861 ribonucleic acids + 0.0223 triglycerides => 49 ADP + biomass + 49 phosphate in the cytoplasm. Biomass formation CF, no gene assigned. Closed in the default model.
- 1.5145 1,3-beta-D-glucan + 49 ATP + 0.40759 chitin + 0.02836 deoxyribonucleic acids + 0.01365 free fatty acids + 0.08952 glycerol + 0.00212 glycogen + 0.21333 D-mannitol + 0.00903 phosphatidylamine + 0.03356 phosphatidylcholines + 0.01468 phosphatidylethanolamines + 0.00564 phosphatidylserine + 3.5008 protein + 0.18259 ribonucleic acids + 0.02617 triglycerides => 49 ADP + biomass + 49 phosphate in the cytoplasm. Biomass formation, no gene assigned.
- ATP + glycerol => ADP + sn-glycerol 3-phosphate in the cytoplasm. Glycerol kinase, encoded by AO090003001067.
- acyl-[acp] (for phospholipids) + sn-glycerol 3-phosphate => acyl-carrier protein + 1-acyl-sn-glycerol 3-phosphate in the cytoplasm. Glycerol-3-phosphate acyltransferase, encoded by AO090003001084.
- sn-glycerol 3-phosphate + H2O => glycerol + phosphate in the cytoplasm. Glycerol 3-phosphatase, encoded by AO090038000367.
- glycerol + NAD(+) <=> D-glyceraldehyde + NADH in the cytoplasm. NAD-dependent alcohol dehydrogenase, encoded by AO090005000125.
- D-glyceraldehyde + NADPH <=> glycerol + NADP(+) in the cytoplasm. Glycerol dehydrogenase (NADP), encoded by AO090003001045.
- glycerol + oxygen => glycerone + hydrogen peroxide in the cytoplasm. Alcohol oxidase, encoded by AO090001000447.
- formaldehyde + D-xylulose 5-phosphate <=> glycerone + D-glyceraldehyde 3-phosphate in the cytoplasm. Transketolase, encoded by AO090012000526.
- ATP + glycerone => ADP + glycerone phosphate in the cytoplasm. Dihydroxyacetone kinase, encoded by AO090120000396.
- glycerone phosphate <=> D-glyceraldehyde 3-phosphate in the cytoplasm. Triosephosphate isomerase, encoded by AO090026000543.
- phosphate + D-xylulose 5-phosphate <=> acetyl phosphate + H2O + D-glyceraldehyde 3-phosphate in the cytoplasm. Xylulose-5-phosphate phosphoketolase, encoded by AO090003000625.
- sedoheptulose 7-phosphate + D-glyceraldehyde 3-phosphate <=> D-erythrose 4-phosphate + beta-D-fructofuranose 6-phosphate in the cytoplasm. Transaldolase, encoded by AO090020000520.
- D-erythrose 4-phosphate + D-xylulose 5-phosphate <=> beta-D-fructofuranose 6-phosphate + D-glyceraldehyde 3-phosphate in the cytoplasm. Transketolase, encoded by AO090012000526.
- beta-D-fructofuranose 6-phosphate + phosphate => acetyl phosphate + D-erythrose 4-phosphate + H2O in the cytoplasm. Fructose-6-phosphate phosphoketolase, encoded by AO090012000711.
- D-erythrose 4-phosphate + phosphoenolpyruvate => 2-dehydro-3-deoxy-D-arabino-heptonate 7-phosphate + phosphate in the cytoplasm. Phospho-2-dehydro-3-deoxyheptonate aldolase, encoded by AO090005000886.
- 2-dehydro-3-deoxy-D-arabino-heptonate 7-phosphate => 3-dehydroquinate + phosphate in the cytoplasm. 3-dehydroquinate synthase, encoded by AO090012000502.
- NAD(+) + quinate <=> 3-dehydroquinate + NADH in the cytoplasm. Quinate dehydrogenase, encoded by AO090038000263.
- 3-dehydroquinate => 3-dehydroshikimate in the cytoplasm. 3-dehydroquinate dehydratase, encoded by AO090038000261.
- 3-dehydroshikimate + NADPH => NADP(+) + shikimate in the cytoplasm. 3-dehydroquinate synthase, encoded by AO090012000502.
- CoA + (R)-mevalonate + 2 NADP(+) <=> (S)-3-hydroxy-3-methylglutaryl-CoA + 2 NADPH in the cytoplasm. HMG-CoA reductase, encoded by AO090103000311.
- CoA + (S)-3-hydroxy-3-methylglutaryl-CoA <=> acetoacetyl-CoA + acetyl-CoA in the cytoplasm. Hydroxymethylglutaryl-CoA synthase, encoded by AO090003000611.
- 2 acetyl-CoA <=> acetoacetyl-CoA + CoA in the cytoplasm. Acetyl-CoA-acetyltransferase, encoded by AO090023000421.
- acetyl-CoA + malonyl-CoA => in the cytoplasm. Heptaketide synthase, no gene assigned.
- acetyl-CoA + carboxybiotin-carboxyl-carrier protein <=> holo-[carboxylase] + malonyl-CoA in the cytoplasm. Acetyl-CoA carboxylase, encoded by AO090011000838 and ZY098176.
- ATP + holo-[carboxylase] + CO2 => ADP + carboxybiotin-carboxyl-carrier protein + phosphate in the cytoplasm. Biotin carboxylase, encoded by AO090011000838.
- 4-coumaroyl-CoA + 3 malonyl-CoA => 3 CO2 + 4 CoA + 2',4,4',6'-tetrahydroxychalcone in the cytoplasm. Naringenin-chalcone synthase, encoded by AO090124000040.
- 2',4,4',6'-tetrahydroxychalcone => naringenin in the cytoplasm. Chalcone isomerase, no gene assigned.
- naringenin => ferreirin in the cytoplasm. 2-hydroxyisoflavone reductase, encoded by AO090166000121.
- NADPH + naringenin + oxygen => eriodictyol + H2O + NADP(+) in the cytoplasm. Flavonoid 3-monooxygenase, encoded by AO090005001560.
- D-arabinose + NADP(+) => D-arabinono-1,4-lactone + NADPH in the cytoplasm. D-Arabinose 1-dehydrogenase (NAD(P)), encoded by AO090009000563.
- 3-oxodecanoyl-[acp] + NADPH <=> 3-hydroxydecanoyl-[acp] + NADP(+) in the cytoplasm. 3-oxoacyl-[acyl-carrier-protein] reductase, encoded by AO090023000924 and AO090023000082 and AO090003000520 and AO090005000145 and AO090010000429 and AO090011000370.
- 3-hydroxydecanoyl-[acp] <=> trans-dec-2-enoyl-[acp] + H2O in the cytoplasm. Acetyl coenzyme A-acyl-carrier-protein transacylase, encoded by AO090124000084.
- trans-dec-2-enoyl-[acp] + NADPH <=> decanoyl-[acp] + NADP(+) in the cytoplasm. Acetyl coenzyme A-acyl-carrier-protein transacylase, encoded by AO090124000084.
- decanoyl-[acp] + H2O => acyl-carrier protein + decanoate in the cytoplasm. Acetyl coenzyme A-acyl-carrier-protein transacylase, encoded by AO090124000084.
- ATP + decanoate + CoA => AMP + decanoyl-CoA + H2O + diphosphate in the cytoplasm. Long-chain-fatty-acid-CoA ligase, encoded by AO090102000633.
- decanoyl-[acp] + malonyl-[acp] => acyl-carrier protein + 3-oxolauroyl-[acp] + CO2 in the cytoplasm. 3-oxoacyl-[acyl-carrier-protein] synthase I, encoded by AO090001000695.
- 3-oxolauroyl-[acp] + NADPH <=> 3-hydroxylauroyl-[acp] + NADP(+) in the cytoplasm. 3-oxoacyl-[acyl-carrier-protein] reductase, encoded by AO090023000924 and AO090023000082 and AO090003000520 and AO090005000145 and AO090010000429 and AO090011000370.
- 3-hydroxylauroyl-[acp] <=> trans-dodec-2-enoyl-[acp] + H2O in the cytoplasm. Acetyl coenzyme A-acyl-carrier-protein transacylase, encoded by AO090124000084.
- trans-dodec-2-enoyl-[acp] + NADPH <=> lauroyl-[acp] + NADP(+) in the cytoplasm. Acetyl coenzyme A-acyl-carrier-protein transacylase, encoded by AO090124000084.
- lauroyl-[acp] + H2O => acyl-carrier protein + laurate in the cytoplasm. Acetyl coenzyme A-acyl-carrier-protein transacylase, encoded by AO090124000084.
- ATP + laurate + CoA => AMP + lauroyl-CoA + H2O + diphosphate in the cytoplasm. Long-chain-fatty-acid-CoA ligase, encoded by AO090102000633.
- lauroyl-CoA + carnitine <=> dodecanoyl-carnitine + CoA in the cytoplasm. Carnitine O-acyltransferase, encoded by AO090026000404.
- lauroyl-[acp] + malonyl-[acp] => acyl-carrier protein + 3-oxomyristoyl-[acp] + CO2 in the cytoplasm. 3-oxoacyl-[acyl-carrier-protein] synthase I, encoded by AO090001000695.
- 3-oxomyristoyl-[acp] + NADPH <=> 3-hydroxymyristoyl-[acp] + NADP(+) in the cytoplasm. 3-oxoacyl-[acyl-carrier-protein] reductase, encoded by AO090023000924 and AO090023000082 and AO090003000520 and AO090005000145 and AO090010000429 and AO090011000370.
- 3-hydroxymyristoyl-[acp] <=> trans-tetradec-2-enoyl-[acp] + H2O in the cytoplasm. Acetyl coenzyme A-acyl-carrier-protein transacylase, encoded by AO090124000084.
- trans-tetradec-2-enoyl-[acp] + NADPH <=> myristoyl-[acp] + NADP(+) in the cytoplasm. Acetyl coenzyme A-acyl-carrier-protein transacylase, encoded by AO090124000084.
- myristoyl-[acp] + H2O => acyl-carrier protein + myristate in the cytoplasm. Acetyl coenzyme A-acyl-carrier-protein transacylase, encoded by AO090124000084.
- ATP + myristate + CoA => AMP + myristoyl-CoA + H2O + diphosphate in the cytoplasm. Long-chain-fatty-acid-CoA ligase, encoded by AO090102000633.
- myristoyl-CoA + carnitine <=> myristoyl-carnitine + CoA in the cytoplasm. Carnitine O-acyltransferase, encoded by AO090026000404.
- myristoyl-[acp] + malonyl-[acp] + 2 NADPH => acyl-carrier protein + palmitoyl-[acp] + CO2 + H2O + 2 NADP(+) in the cytoplasm. Fatty-acid synthase, encoded by AO090010000107 and AO090010000171 and AO090026000012 and AO090124000083 and AO090010000156 and AO090011000040 and AO090124000084 and AO090011000046.
- palmitoyl-[acp] + malonyl-[acp] => acyl-carrier protein + 3-oxostearoyl-[acp] + CO2 in the cytoplasm. 3-oxoacyl-[acyl-carrier-protein] synthase I, encoded by AO090001000695.
- 3-oxostearoyl-[acp] + NADPH <=> 3-hydroxystearoyl-[acp] + NADP(+) in the cytoplasm. 3-oxoacyl-[acyl-carrier-protein] reductase, encoded by AO090023000924 and AO090023000082 and AO090003000520 and AO090005000145 and AO090010000429 and AO090011000370.
- 3-hydroxystearoyl-[acp] <=> trans-octadec-2-enoyl-[acp] + H2O in the cytoplasm. Acetyl coenzyme A-acyl-carrier-protein transacylase, encoded by AO090124000084.
- trans-octadec-2-enoyl-[acp] + NADPH <=> stearoyl-[acp] + NADP(+) in the cytoplasm. Acetyl coenzyme A-acyl-carrier-protein transacylase, encoded by AO090124000084.
- 0.471 palmitoyl-[acp] + 0.0242 hexadecenoyl-[acp] + 0.1535 stearoyl-[acp] + 0.5328 oleoyl-[acp] + 2.3362 linolenoyl-[acp] + 0.1499 octadecatrienoyl-[acp] + diglycerides => acyl-carrier protein + triglycerides in the cytoplasm. Diacylglycerol O-acyltransferase, encoded by AO090011000863.
- stearoyl-[acp] + NADH + oxygen => oleoyl-[acp] + 2 H2O + NAD(+) in the cytoplasm. Stearoyl-CoA 9-desaturase, encoded by AO090005000456.
- oleoyl-[acp] + NADH + oxygen => linolenoyl-[acp] + 2 H2O + NAD(+) in the cytoplasm. Oleate delta-12 desaturase, encoded by AO090001000224.
- linolenoyl-[acp] + NADH + oxygen => octadecatrienoyl-[acp] + 2 H2O + NAD(+) in the cytoplasm. Stearoyl-CoA 15-desaturase, no gene assigned.
- octadecatrienoyl-[acp] + H2O => acyl-carrier protein + octadecatrienoic acid in the cytoplasm. Acetyl coenzyme A-acyl-carrier-protein transacylase, encoded by AO090124000084.
- ATP + octadecatrienoic acid + CoA => AMP + octadecatrienoyl-CoA + H2O + diphosphate in the cytoplasm. Long-chain-fatty-acid-CoA ligase, encoded by AO090102000633.
- 0.5856 palmitoyl-[acp] + 0.0144 hexadecenoyl-[acp] + 0.0543 stearoyl-[acp] + 0.4261 oleoyl-[acp] + 1.9754 linolenoyl-[acp] + 0.0744 octadecatrienoyl-[acp] => acyl-[acp] (for phospholipids) in the cytoplasm. Acyl-[acp] formation (for phospholipids), no gene assigned.
- 0.272 palmitoyl-[acp] + 0.0051 hexadecenoyl-[acp] + 0.0304 stearoyl-[acp] + 0.1534 oleoyl-[acp] + 0.6673 linolenoyl-[acp] + 0.0404 octadecatrienoyl-[acp] => acyl-[acp] in the cytoplasm. Acyl-[acp] formation, no gene assigned.
- formate + NAD(+) => CO2 + NADH in the cytoplasm. NAD-dependent formate dehydrogenase, encoded by AO090701000046 and AO090010000579.
- methanol + NAD(+) <=> formaldehyde + NADH in the cytoplasm. NAD-dependent alcohol dehydrogenase, encoded by AO090005000125.
- formaldehyde + H2O + NAD(+) => formate + NADH in the cytoplasm. Formaldehyde dehydrogenase, encoded by AO090701000508.
- S-formylglutathione + H2O <=> formate + glutathione in the cytoplasm. Esterase, encoded by AO090005000277.
- methylglyoxal + glutathione <=> (R)-S-lactoylglutathione in the cytoplasm. Lactoylglutathione lyase, encoded by AO090003000140.
- H2O + (R)-S-lactoylglutathione => (R)-lactate + glutathione in the cytoplasm. Hydroxyacylglutathione hydrolase, encoded by AO090120000408.
- NADH + pyruvate <=> (R)-lactate + NAD(+) in the cytoplasm. D-lactate dehydrogenase, encoded by AO090023000577.
- IMP + NAD(+) => NADH + xanthosine 5'-phosphate in the cytoplasm. IMP dehydrogenase, encoded by AO090001000480.
- ATP + L-glutamine + xanthosine 5'-phosphate => AMP + L-glutamate + GMP + diphosphate in the cytoplasm. GMP synthase, encoded by AO090026000141.
- ATP + dihydropteroate + L-glutamate => ADP + dihydrofolate + phosphate in the cytoplasm. Folylpolyglutamate synthetase, encoded by AO090023000912.
- dihydrofolate + NADPH => NADP(+) + tetrahydrofolate in the cytoplasm. Dihydrofolate reductase, encoded by AO090020000337.
- acetaldehyde + H2O + NADP(+) => acetate + NADPH in the cytoplasm. NADP-dependent aldehyde dehydrogenase, encoded by AO090009000222.
- citrate <=> acetate + oxaloacetate in the cytoplasm. Citrate lyase, encoded by AO090009000285.
- acetate + ATP + CoA => acetyl-CoA + AMP + diphosphate in the cytoplasm. Acetyl-coenzyme A synthetase, encoded by AO090003001112.
- acetyl-CoA + H2O => acetate + CoA in the cytoplasm. Acetyl-CoA hydrolase, encoded by AO090005000588.
- acetyl-CoA + 9 malonyl-CoA + oxygen => norsolorinic acid in the cytoplasm. Fatty acid synthase, encoded by AO090026000012.
- NADPH + norsolorinic acid => averantin + NADP(+) in the cytoplasm. Norsolorinic acid reductase, encoded by AO090026000011.
- averantin + NADPH + oxygen => H2O + 5-hydroxyaverantin + NADP(+) in the cytoplasm. cytochrome P450 monooxygenase, encoded by AO090026000021.
- 5-hydroxyaverantin + NAD(+) + S-adenosyl-L-methionine => averufin + NADH in the cytoplasm. Short-chain alcohol dehydrogenases, encoded by AO090026000016.
- averufin + oxygen => H2O + versiconal hemiacetal acetate in the cytoplasm. Sterigmatocystin biosynthesis protein stcO, encoded by AO090026000024.
- H2O + versiconal hemiacetal acetate => S-adenosyl-L-methionine + versiconal in the cytoplasm. Sterigmatocystin biosynthesis lipase/esterase STCI, encoded by AO090026000017.
- S-adenosyl-L-methionine + zymosterol => fecosterol + S-adenosyl-L-homocysteine in the cytoplasm. Sterol 24-c-methyltransferase, encoded by AO090011000289.
- fecosterol => episterol in the cytoplasm. C-8 sterol isomerase, encoded by AO090003000904.
- episterol + NADPH + oxygen => 5,7,24(28)-ergostatrienol + NADP(+) in the cytoplasm. C-4 methyl sterol oxidase, encoded by AO090005000286.
- 5,7,24(28)-ergostatrienol + NADPH + oxygen => 5,7,22,24(28)-ergostatetraenol + NADP(+) in the cytoplasm. Sterol C-22 desaturase, encoded by AO090003000954.
- 5,7,22,24(28)-ergostatetraenol + NADPH => ergosterol + NADP(+) in the cytoplasm. c-24(28) sterol reductase, encoded by AO090012000966.
- diglycerides + ergosterol => sterol ester + 1-monoglycerides in the cytoplasm. Diacylglycerol - sterol O-acyltransferase, no gene assigned.
- sterol ester + H2O => ergosterol + free fatty acids in the cytoplasm. Triglyceride lipase-cholesterol esterase, encoded by AO090020000490.
- sterol ester + H2O => 0.272 palmitate + 0.0051 hexadecenoate + 0.0304 stearate + 0.1534 oleic acid + 0.5573 linoleate + 0.0404 octadecatrienoic acid + ergosterol in the cytoplasm. Triglyceride lipase-cholesterol esterase, encoded by AO090020000490.
- ATP + palmitate + CoA => AMP + palmitoyl-CoA + H2O + diphosphate in the cytoplasm. Long-chain-fatty-acid-CoA ligase, encoded by AO090102000633.
- palmitoyl-CoA + carnitine <=> palmitoyl-carnitine + CoA in the cytoplasm. Carnitine O-acyltransferase, encoded by AO090026000404.
- palmitoyl-CoA + L-serine => CO2 + CoA + 3-dehydrosphinganine in the cytoplasm. Serine palmitoyltransferase, encoded by AO090001000375.
- 3-dehydrosphinganine + NADPH => NADP(+) + sphinganine in the cytoplasm. 3-ketosphinganine reductase, encoded by AO090038000292.
- 3-oxooctanoyl-[acp] + NADPH <=> 3-hydroxyoctanoyl-[acp] + NADP(+) in the cytoplasm. 3-oxoacyl-[acyl-carrier-protein] reductase, encoded by AO090023000924 and AO090023000082 and AO090003000520 and AO090005000145 and AO090010000429 and AO090011000370.
- 3-hydroxyoctanoyl-[acp] <=> trans-oct-2-enoyl-[acp] + H2O in the cytoplasm. Acetyl coenzyme A-acyl-carrier-protein transacylase, encoded by AO090124000084.
- trans-oct-2-enoyl-[acp] + NADPH <=> octanoyl-[acp] + NADP(+) in the cytoplasm. Acetyl coenzyme A-acyl-carrier-protein transacylase, encoded by AO090124000084.
- octanoyl-[acp] + H2O => acyl-carrier protein + octanoate in the cytoplasm. Acetyl coenzyme A-acyl-carrier-protein transacylase, encoded by AO090124000084.
- ATP + octanoate + CoA => AMP + octanoyl-CoA + H2O + diphosphate in the cytoplasm. Long-chain-fatty-acid-CoA ligase, encoded by AO090102000633.
- octanoyl-[acp] + malonyl-[acp] => acyl-carrier protein + 3-oxodecanoyl-[acp] + CO2 in the cytoplasm. 3-oxoacyl-[acyl-carrier-protein] synthase I, encoded by AO090001000695.
- alpha-D-glucose 6-phosphate + NADP(+) => 6-O-phosphono-D-glucono-1,5-lactone + NADPH in the cytoplasm. Glucose-6-phosphate 1-dehydrogenase, encoded by AO090005001427.
- 6-O-phosphono-D-glucono-1,5-lactone + H2O => 6-phospho-D-gluconate in the cytoplasm. 6-phosphogluconolactonase, encoded by AO090005000789.
- 6-phospho-D-gluconate + NADP(+) => CO2 + NADPH + D-ribulose 5-phosphate in the cytoplasm. Phosphogluconate dehydrogenase (decarboxylating), encoded by AO090003000121.
- D-ribulose 5-phosphate <=> D-xylulose 5-phosphate in the cytoplasm. Ribulose-phosphate 3-epimerase, encoded by AO090012000303.
- D-ribose 5-phosphate + D-xylulose 5-phosphate <=> sedoheptulose 7-phosphate + D-glyceraldehyde 3-phosphate in the cytoplasm. Transketolase, encoded by AO090012000526.
- 2-deoxy-D-ribose 5-phosphate <=> acetaldehyde + D-glyceraldehyde 3-phosphate in the cytoplasm. Deoxyribose-phosphate aldolase, encoded by AO090138000062.
- acetaldehyde + H2O + NAD(+) => acetate + NADH in the cytoplasm. NAD-dependent aldehyde dehydrogenase, encoded by AO090023000467.
- ethanol + NAD(+) <=> acetaldehyde + NADH in the cytoplasm. NAD-dependent alcohol dehydrogenase, encoded by AO090009000634.
- ethanol + NADP(+) <=> acetaldehyde + NADPH in the cytoplasm. NADP-dependent alcohol dehydrogenase, encoded by AO090010000668.
- NAD(+) + phosphate + D-glyceraldehyde 3-phosphate <=> 3-phospho-D-glyceroyl phosphate + NADH in the cytoplasm. Glyceraldehyde-3-phosphate dehydrogenase, encoded by AO090003001322.
- 3-phospho-D-glyceroyl phosphate + ADP <=> 3-phospho-D-glycerate + ATP in the cytoplasm. Phosphoglycerate kinase, encoded by AO090038000395.
- 3-phospho-D-glycerate + NAD(+) => NADH + 3-phosphonooxypyruvate in the cytoplasm. Phosphoglycerate dehydrogenase, encoded by AO090020000670.
- 3-phospho-D-glycerate <=> 2-phospho-D-glycerate in the cytoplasm. Phosphoglycerate mutase, encoded by AO090005001300.
- 2-phospho-D-glycerate <=> H2O + phosphoenolpyruvate in the cytoplasm. Enolase, encoded by AO090003000055.
- phosphoenolpyruvate + shikimate 3-phosphate => 5-O-(1-carboxyvinyl)-3-phosphoshikimate + phosphate in the cytoplasm. 3-dehydroquinate synthase, encoded by AO090012000502.
- 5-O-(1-carboxyvinyl)-3-phosphoshikimate => chorismate + phosphate in the cytoplasm. Chorismate synthase, encoded by AO090003000081.
- chorismate + L-glutamine => anthranilate + L-glutamate + pyruvate in the cytoplasm. Anthranilate synthase, encoded by AO090003000371 and AO090012000581 and AO090026000117.
- anthranilate + 5-phospho-alpha-D-ribose 1-diphosphate => N-(5-phospho-D-ribosyl)anthranilate + diphosphate in the cytoplasm. Anthranilate phosphoribosyltransferase, encoded by AO090003001011.
- N-(5-phospho-D-ribosyl)anthranilate => 1-(2-carboxyphenylamino)-1-deoxy-D-ribulose 5-phosphate in the cytoplasm. Phosphoribosylanthranilate isomerase, encoded by AO090012000581.
- 1-(2-carboxyphenylamino)-1-deoxy-D-ribulose 5-phosphate => CO2 + 1-(indol-3-yl)glycerol 3-phosphate in the cytoplasm. Phosphoribosylanthranilate isomerase, encoded by AO090012000581.
- 1-(indol-3-yl)glycerol 3-phosphate + L-serine => D-glyceraldehyde 3-phosphate + L-tryptophan in the cytoplasm. Tryptophan synthetase, encoded by AO090005001315 and AO090023000874 and AO090026000284.
- D-ribulose 5-phosphate + D-glyceraldehyde 3-phosphate => pyridoxal 5'-phosphate + phosphate in the cytoplasm. Pyridoxal 5-phosphate synthase, encoded by AO090701000725.
- beta-D-fructofuranose 1,6-bisphosphate <=> D-glyceraldehyde 3-phosphate + glycerone phosphate in the cytoplasm. Fructose-bisphosphate aldolase, encoded by AO090003000725.
- D-tagatofuranose 1,6-bisphosphate <=> D-glyceraldehyde 3-phosphate + glycerone phosphate in the cytoplasm. Tagatose-bisphosphate aldolase, encoded by AO090009000065.
- glycerone phosphate => methylglyoxal + phosphate in the cytoplasm. Methylglyoxal synthase, encoded by ZY097848.
- methylglyoxal + NADPH <=> (R)-lactaldehyde + NADP(+) in the cytoplasm. NADP-dependent methylglyoxal reductase, encoded by AO090010000424.
- (R)-lactaldehyde + NAD(+) <=> (S)-lactate + NADH in the cytoplasm. NAD-dependent aldehyde dehydrogenase, encoded by AO090001000162.
- (S)-lactate + NAD(+) => NADH + pyruvate in the cytoplasm. L-lactate dehydrogenase, encoded by AO090023000871.
- L-alanine + glyoxylate <=> glycine + pyruvate in the cytoplasm. Alanine-glyoxylate aminotransferase, encoded by AO090308000018.
- L-serine + tetrahydrofolate <=> glycine + 5,10-methylenetetrahydrofolate in the cytoplasm. Glycine hydroxymethyltransferase, encoded by AO090005001302.
- ATP + glycine + transfer RNA => AMP + glycyl-tRNA(Gly) + diphosphate in the cytoplasm. Glycyl-tRNA synthetase, encoded by AO090009000672.
- ATP + glycine + 5-phospho-D-ribosylamine <=> ADP + N(1)-(5-phospho-D-ribosyl)glycinamide + phosphate in the cytoplasm. Phosphoribosylformylglycinamidine cyclo-ligase, encoded by AO090701000066.
- 10-formyltetrahydrofolate + N(1)-(5-phospho-D-ribosyl)glycinamide => N(2)-formyl-N(1)-(5-phospho-D-ribosyl)glycinamide + tetrahydrofolate in the cytoplasm. 5-phosphoribosylglycinamide formyltransferase, encoded by AO090011000545.
- ATP + N(2)-formyl-N(1)-(5-phospho-D-ribosyl)glycinamide + L-glutamine => ADP + 2-formamido-N(1)-(5-phospho-D-ribosyl)acetamidine + L-glutamate + phosphate in the cytoplasm. Phosphoribosylformylglycinamidine synthase, encoded by AO090102000389.
- ATP + 2-formamido-N(1)-(5-phospho-D-ribosyl)acetamidine => ADP + 5-amino-1-(5-phospho-D-ribosyl)imidazole + phosphate in the cytoplasm. Phosphoribosylformylglycinamidine cyclo-ligase, encoded by AO090701000066.
- 1-(5-phospho-D-ribosyl)-5-amino-4-imidazolecarboxylate <=> 5-amino-1-(5-phospho-D-ribosyl)imidazole + CO2 in the cytoplasm. Phosphoribosyl-aminoimidazole carboxylase, encoded by AO090009000333.
- 5-amino-1-(5-phospho-D-ribosyl)imidazole => 4-amino-5-hydroxymethyl-2-methylpyrimidine in the cytoplasm. Thiamine biosynthesis protein (ThiC), no gene assigned.
- 4-amino-5-hydroxymethyl-2-methylpyrimidine + ATP => ADP + 4-amino-2-methyl-5-phosphomethylpyrimidine in the cytoplasm. Hydroxymethylpyrimidine kinase, no gene assigned.
- 4-amino-2-methyl-5-phosphomethylpyrimidine + ATP => ADP + 4-amino-2-methyl-5-diphosphomethylpyrimidine in the cytoplasm. Phosphomethylpyrimidine kinase, encoded by AO090011000561.
- 4-amino-2-methyl-5-diphosphomethylpyrimidine + 4-methyl-5-(2-phosphonooxyethyl)thiazole => diphosphate + thiamin monophosphate in the cytoplasm. Hydroxyethylthiazole kinase, encoded by AO090011000799.
- ATP + thiamin monophosphate <=> ADP + thiamin diphosphate in the cytoplasm. Thiamine-phosphate kinase, no gene assigned.
- ATP + L-glutamate + transfer RNA => AMP + L-glutamyl-tRNA(Glu) + diphosphate in the cytoplasm. Glutamyl-tRNA synthetase, encoded by AO090102000566.
- L-glutamyl-tRNA(Glu) + NADPH => (S)-4-amino-5-oxopentanoic acid + NADP(+) + transfer RNA in the cytoplasm. Glutamyl-tRNA reductase, no gene assigned.
- (S)-4-amino-5-oxopentanoic acid => 5-aminolevulinate in the cytoplasm. Glutamate-1-semialdehyde 2,1-aminomutase, encoded by AO090020000375.
- 2 5-aminolevulinate => H2O + porphobilinogen in the cytoplasm. Porphobilinogen synthase, encoded by AO090005001652.
- H2O + 4 porphobilinogen => hydroxymethylbilane + 4 NH3 in the cytoplasm. Hydroxymethylbilane synthase, encoded by AO090120000294.
- hydroxymethylbilane => H2O + uroporphyrinogen III in the cytoplasm. Uroporphyrinogen-III synthase, encoded by AO090003000401.